One subsystem of AGORA2 Streptococcus sobrinus NIDR 6715 7, a genome-scale metabolic model of Streptococcus sobrinus NIDR 6715 7, version 2.01: 7 reactions and 8 genes.

1. Alanine Racemase, EC 5.1.1.1
   L-alanine <=> D-alanine  (cytosol)
   Genes: DLJ51_RS02195

2. D-alanine--D-alanine ligase (EC 6.3.2.4)
   2 D-alanine + ATP => ADP + D-Alanyl-D-alanine + H+ + phosphate  (cytosol)

3. Argininosuccinate Lyase, EC 4.3.2.1
   N(omega)-(L-Arginino)succinate <=> L-arginine + Fumarate  (cytosol)
   Genes: DLJ51_RS01300

4. Argininosuccinate Synthase, EC 6.3.4.5
   L-aspartate + ATP + L-citrulline => AMP + N(omega)-(L-Arginino)succinate + H+ + Diphosphate  (cytosol)
   Genes: DLJ51_RS01295

5. asparagine synthetase, EC 6.3.1.1
   L-aspartate + ATP + Ammonium => AMP + L-asparagine + H+ + Diphosphate  (cytosol)
   Genes: DLJ51_RS03200

6. L-Asparagine Amidohydrolase / Cyanoamino Acid Metabolism / Nitrogen Metabolism Ec:3.5.1.1 Ec:3.5.1.38
   L-asparagine + H2O => L-aspartate + Ammonium  (cytosol)
   Genes: DLJ51_RS02215

7. Aspartate Transaminase, EC 2.6.1.1
   2-Oxoglutarate + L-aspartate <=> L-glutamate + Oxaloacetate  (cytosol)
   Genes: DLJ51_RS07085 or DLJ51_RS03020 or DLJ51_RS01415

Subsystem: Alanine and aspartate metabolism